One subsystem of SRR9275332.asm1 (Gibbons-Lab/2021_microbiome_course_data), a genome-scale metabolic model of an organism or community that the file does not name: 3 reactions and 2 genes.
The model file names no subsystems; reactions are grouped by the subsystem or pathway that their identifiers have in BiGG, VMH, KEGG or MetaCyc, so a group may be only a fragment of its pathway.

reaction | equation | compartment | EC | gene rule | PMID
FUCpts | L-fuculose [extracellular space] + Phosphoenolpyruvate [cytosol] => L-Fuculose 1-phosphate [cytosol] + Pyruvate [cytosol] | several | - | - | -
GLCADpts | Alpha D-glucose [extracellular space] + Phosphoenolpyruvate [cytosol] => Alpha-D-glucose 6 phosphate [cytosol] + Pyruvate [cytosol] | several | - | k141_9_4 | -
D-sorbitol transport via PEP:Pyr PTS | Phosphoenolpyruvate [cytosol] + D-Sorbitol [extracellular space] => Pyruvate [cytosol] + D-Sorbitol 6-phosphate [cytosol] | several | - | k141_34_10 | -

Subsystem: PEP-dependent transporter